Nitrogen metabolism in Caldicellulosiruptor bescii (strain ATCC BAA-1888 / DSM 6725 / Z-1320)
Subsystem of Path2Models BMID000000140995, a genome-scale metabolic model of Caldicellulosiruptor bescii (strain ATCC BAA-1888 / DSM 6725 / Z-1320). It holds 11 reactions and 16 genes.
The model assigns no subsystems; reactions are grouped by the KEGG pathway of their KEGG reaction, so a group may be only a fragment of its pathway. Arrows are two-way because the pipeline did not curate directions.

reaction | equation | compartment | EC | gene rule | PMID
L-Glutamate:ammonia ligase (ADP-forming) | H(+) + L-glutamine zwitterion + ADP + phosphate <=> NH4(+) + ATP + L-glutamate | intracellular | 6.3.1.2 | glnA [Athe_0643] or MetaCyc_GH8H_654_MONOMER | -
L-Glutamate:NADP+ oxidoreductase (transaminating) | H(+) + 2-oxoglutarate + L-glutamine zwitterion + NADPH <=> NADP(+) + 2 L-glutamate | intracellular | 1.4.1.13 | gltA [Athe_0644] or ATHE_RS05645 [Athe_1128] or asnB [Athe_1539] or MetaCyc_GH8H_655_MONOMER or MetaCyc_GH8H_2407_MONOMER | -
L-glutamate:NAD+ oxidoreductase (transaminating) | H(+) + NADH(2-) + 2-oxoglutarate + L-glutamine zwitterion <=> NAD(+) + 2 L-glutamate | intracellular | 1.4.1.14 | gltA [Athe_0644] or ATHE_RS05645 [Athe_1128] or asnB [Athe_1539] or MetaCyc_GH8H_655_MONOMER | -
L-glutamate:NAD+ oxidoreductase (deaminating) | H2O + NAD(+) + L-glutamate <=> H(+) + NADH(2-) + NH4(+) + 2-oxoglutarate | intracellular | 1.4.1.2, 1.4.1.3, 1.4.1.4 | gltA [Athe_0644] or ATHE_RS05645 [Athe_1128] | -
L-Glutamate:NADP+ oxidoreductase (deaminating) | H2O + NADP(+) + L-glutamate <=> H(+) + NH4(+) + 2-oxoglutarate + NADPH | intracellular | 1.4.1.13, 1.4.1.2, 1.4.1.3, 1.4.1.4 | gltA [Athe_0644] or ATHE_RS05645 [Athe_1128] or MetaCyc_GH8H_655_MONOMER or MetaCyc_GH8H_2407_MONOMER | -
L-glutamate:ferredoxin oxidoreductase (transaminating) | 2 H(+) + 2 reduced ferredoxin + 2-oxoglutarate + L-glutamine zwitterion <=> 2 oxidized ferredoxin + 2 L-glutamate | intracellular | 1.4.7.1 | MetaCyc_GH8H_655_MONOMER or MetaCyc_GH8H_2076_MONOMER | -
Carbon-dioxide:ammonia ligase (ADP-forming,carbamate-phosphorylating) | 3 H(+) + carbamoyl phosphate(2-) + 2 ADP + phosphate <=> CO(2) + NH4(+) + H2O + 2 ATP | intracellular | 6.3.4.16 | MetaCyc_GH8H_1397_MONOMER or MetaCyc_GH8H_1569_MONOMER or MetaCyc_GH8H_1570_MONOMER | -
carbonate hydro-lyase (carbon-dioxide-forming) | H(+) + bicarbonate <=> CO(2) + H2O | intracellular | 1.6.5.4, 4.2.1.1 | MetaCyc_GH8H_635_MONOMER or MetaCyc_GH8H_2581_MONOMER | -
Nitrile aminohydrolase | 2 H2O + a nitrile <=> NH4(+) + fatty acid anion | intracellular | 3.5.5.1, 3.5.5.2, 3.5.5.5, 3.5.5.7 | MetaCyc_GH8H_640_MONOMER | -
ammonia:NAD+ oxidoreductase | 2 H(+) + NADH(2-) + hydroxylamine <=> NH4(+) + H2O + NAD(+) | intracellular | 1.7.1.10, 1.7.99.1 | MetaCyc_GH8H_1192_MONOMER | -
nitrite:acceptor oxidoreductase | nitrite + H2O + an oxidized electron acceptor <=> nitrate + AH2 | intracellular | 1.7.99.4 | MetaCyc_GH8H_1234_MONOMER | -

Genes: gltA, ATHE_RS05645, asnB, MetaCyc_GH8H_655_MONOMER, MetaCyc_GH8H_2407_MONOMER, glnA, MetaCyc_GH8H_654_MONOMER, MetaCyc_GH8H_1397_MONOMER, MetaCyc_GH8H_1569_MONOMER, MetaCyc_GH8H_1570_MONOMER, MetaCyc_GH8H_635_MONOMER, MetaCyc_GH8H_2581_MONOMER, MetaCyc_GH8H_640_MONOMER, MetaCyc_GH8H_1234_MONOMER, MetaCyc_GH8H_1192_MONOMER, MetaCyc_GH8H_2076_MONOMER